Reactions with no subsystem in Escherichia coli (genome 562.59215) (part 5 of 5)
Subsystem of BiGGr 562_59215, a genome-scale metabolic model of Escherichia coli (genome 562.59215). It holds 579 reactions and 249 genes.

473. Phospholipase A1 (phosphatidate, n-C14:1) (periplasm) (__Ecoli_panGEMs__PLIPA1A141pp)
   water + 1,2-ditetradec-7-enoyl-sn-glycerol 3-phosphate -> 2-tetradec-7-enoyl-sn-glycerol 3-phosphate + myristoleate  (periplasm)
   Genes: OOONHCIN_04580

474. Phospholipase A1 (phosphatidylglycerol, n-C14:1) (periplasm) (__Ecoli_panGEMs__PLIPA1G141pp)
   water + Phosphatidylglycerol (ditetradec-7-enoyl, n-C14:1) -> 2-Acyl-sn-glycero-3-phosphoglycerol (n-C14:1) + hydron + myristoleate  (periplasm)
   Genes: OOONHCIN_04580

475. Phospholipase A2 (phosphatidylglycerol, n-C14:1) (periplasm) (__Ecoli_panGEMs__PLIPA2G141pp)
   water + Phosphatidylglycerol (ditetradec-7-enoyl, n-C14:1) -> 1-Acyl-sn-glycero-3-phosphoglycerol (n-C14:1) + hydron + myristoleate  (periplasm)
   Genes: OOONHCIN_04580

476. Lysophospholipase L1 (2-acylglycerophosphoglycerol, n-C14:1) (periplasm) (__Ecoli_panGEMs__LPLIPAL1G141pp)
   1-Acyl-sn-glycero-3-phosphoglycerol (n-C14:1) + water -> sn-glycero-3-phosphoglycerol(1-) + hydron + myristoleate  (periplasm)
   Genes: OOONHCIN_03097

477. Phosphatidylglycerol phosphate phosphatase (periplasm, n-C14:1) (__Ecoli_panGEMs__PGPP141pp)
   water + Phosphatidylglycerophosphate (ditetradec-7-enoyl, n-C14:1) -> Phosphatidylglycerol (ditetradec-7-enoyl, n-C14:1) + hydrogenphosphate  (periplasm)
   Genes: OOONHCIN_03184 or OOONHCIN_02249

478. Phosphatidylglycerol phosphate phosphatase (periplasm, n-C16:0) (__Ecoli_panGEMs__PGPP160pp)
   water + Phosphatidylglycerophosphate (dihexadecanoyl, n-C16:0) -> Phosphatidylglycerol (dihexadecanoyl, n-C16:0) + hydrogenphosphate  (periplasm)
   Genes: OOONHCIN_03184 or OOONHCIN_02249

479. Phosphatidylglycerol phosphate phosphatase (periplasm, n-C18:0) (__Ecoli_panGEMs__PGPP180pp)
   water + Phosphatidylglycerophosphate (dioctadecanoyl, n-C18:0) -> Phosphatidylglycerol (dioctadecanoyl, n-C18:0) + hydrogenphosphate  (periplasm)
   Genes: OOONHCIN_03184 or OOONHCIN_02249

480. Lysophospholipase L2 (2-acylglycerophosphotidate, n-C14:1) (__Ecoli_panGEMs__LPLIPAL2A141)
   2-tetradec-7-enoyl-sn-glycerol 3-phosphate + water -> sn-glycerol 3-phosphate(2-) + 2 hydron + myristoleate  (cytosol)
   Genes: OOONHCIN_04584

481. Phosphatidylglycerol synthase (n-C16:0) (__Ecoli_panGEMs__PGSA160)
   CDP-dipalmitoyl-sn-glycerol(2-) + sn-glycerol 3-phosphate(2-) -> cytidine 5'-monophosphate(2-) + hydron + Phosphatidylglycerophosphate (dihexadecanoyl, n-C16:0)  (cytosol)
   Genes: OOONHCIN_01408

482. Phosphatidylglycerol phosphate phosphatase (n-C16:0) (__Ecoli_panGEMs__PGPP160)
   water + Phosphatidylglycerophosphate (dihexadecanoyl, n-C16:0) -> Phosphatidylglycerol (dihexadecanoyl, n-C16:0) + hydrogenphosphate  (cytosol)
   Genes: OOONHCIN_03184 or OOONHCIN_02249

483. Murein crosslinking transpeptidase 1A:(A2pm->D-ala) (periplasm) (__Ecoli_panGEMs__MCTP1App)
   Two linked disacharide pentapeptide murein units (uncrosslinked, middle of chain) -> D-alanine + Two disacharide linked murein units, pentapeptide crosslinked tetrapeptide (A2pm->D-ala) (middle of chain)  (periplasm)
   Genes: (OOONHCIN_02972 and OOONHCIN_03568 and OOONHCIN_04129) or (OOONHCIN_02972 and OOONHCIN_03568 and OOONHCIN_03448)

484. Murein D,D-carboxypeptidase (murein5px4p) (periplasm) (__Ecoli_panGEMs__MDDCP1pp)
   water + Two disacharide linked murein units, pentapeptide crosslinked tetrapeptide (A2pm->D-ala) (middle of chain) -> D-alanine + Two disacharide linked murein units, tetrapeptide corsslinked tetrapeptide (A2pm->D-ala) (middle of chain)  (periplasm)
   Genes: OOONHCIN_02975 or OOONHCIN_03926 or OOONHCIN_02688 or OOONHCIN_01320 or OOONHCIN_03225 or OOONHCIN_00805

485. Murein D,D-endopeptidase (murein4px4p) (periplasm) (__Ecoli_panGEMs__MDDEP1pp)
   water + Two disacharide linked murein units, tetrapeptide corsslinked tetrapeptide (A2pm->D-ala) (middle of chain) -> Two linked disacharide tetrapeptide murein units (uncrosslinked, middle of chain)  (periplasm)
   Genes: OOONHCIN_03926 or OOONHCIN_00897 or OOONHCIN_01105 or OOONHCIN_01861 or OOONHCIN_01586 or OOONHCIN_01064 or OOONHCIN_03225

486. Murein lytic transglycosylase (murein4p4p) (periplasm) (__Ecoli_panGEMs__MLTGY1pp)
   Two linked disacharide tetrapeptide murein units (uncrosslinked, middle of chain) -> 2 N-Acetyl-D-glucosamine(anhydrous)N-Acetylmuramyl-tetrapeptide  (periplasm)
   Genes: OOONHCIN_00143 or OOONHCIN_03660 or OOONHCIN_00367 or OOONHCIN_00507 or OOONHCIN_02342 or OOONHCIN_00622 or OOONHCIN_03385 or OOONHCIN_02423

487. N-Acetyl-D-glucosamine(anhydrous)N-Acetylmuramyl-tetrapeptide amidase (periplasm) (__Ecoli_panGEMs__AGM4PApp)
   N-Acetyl-D-glucosamine(anhydrous)N-Acetylmuramyl-tetrapeptide + water -> L-alanine-D-glutamate-meso-2,6-diaminoheptanedioate-D-alanine + N-Acetyl-D-glucosamine(anhydrous)N-Acetylmuramic acid  (periplasm)
   Genes: OOONHCIN_00363 or OOONHCIN_00044 or OOONHCIN_00745 or OOONHCIN_02660

488. Tetrapeptide L,D-carboxypeptidase (periplasm) (__Ecoli_panGEMs__4PCPpp)
   L-alanine-D-glutamate-meso-2,6-diaminoheptanedioate-D-alanine + water -> L-alanine-D-glutamate-meso-2,6-diaminoheptanedioate + D-alanine  (periplasm)
   Genes: OOONHCIN_01064

489. N-Acetyl-D-glucosamine(anhydrous)N-Acetylmuramyl-tetrapeptide L,D-carboxypeptidase (periplasmic) (__Ecoli_panGEMs__AGM4PCPpp)
   N-Acetyl-D-glucosamine(anhydrous)N-Acetylmuramyl-tetrapeptide + water -> D-alanine + N-Acetyl-D-glucosamine(anhydrous)N-Acetylmuramyl-tripeptide  (periplasm)
   Genes: OOONHCIN_01064

490. N-Acetyl-D-glucosamine(anhydrous)N-Acetylmuramyl-tripeptide amidase (periplasm) (__Ecoli_panGEMs__AGM3PApp)
   N-Acetyl-D-glucosamine(anhydrous)N-Acetylmuramyl-tripeptide + water -> L-alanine-D-glutamate-meso-2,6-diaminoheptanedioate + N-Acetyl-D-glucosamine(anhydrous)N-Acetylmuramic acid  (periplasm)
   Genes: OOONHCIN_00044 or OOONHCIN_00745 or OOONHCIN_00363 or OOONHCIN_02660

491. Murein L,D-carboxypeptidase (murein4p4p) (periplasm) (__Ecoli_panGEMs__MLDCP1Bpp)
   water + Two linked disacharide tetrapeptide murein units (uncrosslinked, middle of chain) -> D-alanine + Two linked disacharide tetrapeptide and tripeptide murein units (uncrosslinked, middle of chain)  (periplasm)
   Genes: OOONHCIN_02594 or OOONHCIN_01328 or OOONHCIN_02405 or OOONHCIN_01837 or OOONHCIN_02712

492. Murein L,D-carboxypeptidase (murein4p3p) (periplasm) (__Ecoli_panGEMs__MLDCP2Bpp)
   water + Two linked disacharide tetrapeptide and tripeptide murein units (uncrosslinked, middle of chain) -> D-alanine + Two linked disacharide tripeptide murein units (uncrosslinked, middle of chain)  (periplasm)
   Genes: OOONHCIN_02405 or OOONHCIN_02712 or OOONHCIN_01328 or OOONHCIN_01837 or OOONHCIN_02594

493. Murein lytic transglycosylase (murein3p3p) (periplasm) (__Ecoli_panGEMs__MLTGY3pp)
   Two linked disacharide tripeptide murein units (uncrosslinked, middle of chain) -> 2 N-Acetyl-D-glucosamine(anhydrous)N-Acetylmuramyl-tripeptide  (periplasm)
   Genes: OOONHCIN_03660 or OOONHCIN_00367 or OOONHCIN_00507 or OOONHCIN_02342 or OOONHCIN_00143 or OOONHCIN_00622 or OOONHCIN_03385 or OOONHCIN_02423

494. Murein lytic transglycosylase (murein4p3p) (periplasm) (__Ecoli_panGEMs__MLTGY2pp)
   Two linked disacharide tetrapeptide and tripeptide murein units (uncrosslinked, middle of chain) -> N-Acetyl-D-glucosamine(anhydrous)N-Acetylmuramyl-tripeptide + N-Acetyl-D-glucosamine(anhydrous)N-Acetylmuramyl-tetrapeptide  (periplasm)
   Genes: OOONHCIN_00143 or OOONHCIN_03660 or OOONHCIN_00367 or OOONHCIN_00507 or OOONHCIN_02342 or OOONHCIN_00622 or OOONHCIN_03385 or OOONHCIN_02423

495. Murein L,D-carboxypeptidase (murein5px4p) (periplasm) (__Ecoli_panGEMs__MLDCP1App)
   water + Two disacharide linked murein units, pentapeptide crosslinked tetrapeptide (A2pm->D-ala) (middle of chain) -> D-alanyl-D-alanine zwitterion + Two disacharide linked murein units, tripeptide crosslinked tetrapeptide (A2pm->D-ala) (middle of chain)  (periplasm)
   Genes: OOONHCIN_02594 or OOONHCIN_01328 or OOONHCIN_02405 or OOONHCIN_01837 or OOONHCIN_02712

496. Murein D,D-endopeptidase (murein3px4p) (periplasm) (__Ecoli_panGEMs__MDDEP2pp)
   water + Two disacharide linked murein units, tripeptide crosslinked tetrapeptide (A2pm->D-ala) (middle of chain) -> Two linked disacharide tetrapeptide and tripeptide murein units (uncrosslinked, middle of chain)  (periplasm)
   Genes: OOONHCIN_03926 or OOONHCIN_00897 or OOONHCIN_01105 or OOONHCIN_01861 or OOONHCIN_01586 or OOONHCIN_01064 or OOONHCIN_03225

497. Murein D,D-endopeptidase (murein5px4p) (periplasm) (__Ecoli_panGEMs__MDDEP3pp)
   water + Two disacharide linked murein units, pentapeptide crosslinked tetrapeptide (A2pm->D-ala) (middle of chain) -> Two linked disacharide pentapeptide and tetrapeptide murein units (uncrosslinked, middle of chain)  (periplasm)
   Genes: OOONHCIN_03926 or OOONHCIN_00897 or OOONHCIN_01105 or OOONHCIN_01064 or OOONHCIN_03225 or OOONHCIN_01861 or OOONHCIN_01586

498. Murein D,D-carboxypeptidase (murein5p4p) (periplasm) (__Ecoli_panGEMs__MDDCP4pp)
   water + Two linked disacharide pentapeptide and tetrapeptide murein units (uncrosslinked, middle of chain) -> D-alanine + Two linked disacharide tetrapeptide murein units (uncrosslinked, middle of chain)  (periplasm)
   Genes: OOONHCIN_02975 or OOONHCIN_03926 or OOONHCIN_02688 or OOONHCIN_01320 or OOONHCIN_00805 or OOONHCIN_03225

499. Murein crosslinking transpeptidase 1A:(A2pm->D-ala) (periplasm) (__Ecoli_panGEMs__MCTP2App)
   Three linked disacharide pentapeptide murein units (uncrosslinked, middle of chain) -> 2 D-alanine + Three disacharide linked murein units (pentapeptide crosslinked tetrapeptide (A2pm->D-ala) tetrapeptide corsslinked tetrapeptide (A2pm->D-ala)) (middle of chain)  (periplasm)
   Genes: (OOONHCIN_02972 and OOONHCIN_03568 and OOONHCIN_04129) or (OOONHCIN_02972 and OOONHCIN_03568 and OOONHCIN_03448)

500. Murein D,D-carboxypeptidase (murein5px4px4p) (periplasm) (__Ecoli_panGEMs__MDDCP2pp)
   water + Three disacharide linked murein units (pentapeptide crosslinked tetrapeptide (A2pm->D-ala) tetrapeptide corsslinked tetrapeptide (A2pm->D-ala)) (middle of chain) -> D-alanine + Three disacharide linked murein units (tetrapeptide crosslinked tetrapeptide (A2pm->D-ala) & tetrapeptide corsslinked tetrapeptide (A2pm->D-ala)) (middle of chain)  (periplasm)
   Genes: OOONHCIN_02975 or OOONHCIN_03926 or OOONHCIN_02688 or OOONHCIN_01320 or OOONHCIN_00805 or OOONHCIN_03225

501. Murein D,D-endopeptidase (murein4px4px4p) (periplasm) (__Ecoli_panGEMs__MDDEP4pp)
   water + Three disacharide linked murein units (tetrapeptide crosslinked tetrapeptide (A2pm->D-ala) & tetrapeptide corsslinked tetrapeptide (A2pm->D-ala)) (middle of chain) -> Three disacharide linked murein units (tetrapeptide crosslinked tetrapeptide (A2pm->D-ala), one uncrosslinked tetrapaptide) (middle of chain)  (periplasm)
   Genes: OOONHCIN_03926 or OOONHCIN_00897 or OOONHCIN_01105 or OOONHCIN_03225 or OOONHCIN_01064 or OOONHCIN_01861 or OOONHCIN_01586

502. Murein lytic transglycosylase (murein4px4p4p) (periplasm) (__Ecoli_panGEMs__MLTGY4pp)
   Three disacharide linked murein units (tetrapeptide crosslinked tetrapeptide (A2pm->D-ala), one uncrosslinked tetrapaptide) (middle of chain) -> N-Acetyl-D-glucosamine(anhydrous)N-Acetylmuramyl-tetrapeptide + Two disacharide linked murein units, tetrapeptide corsslinked tetrapeptide (A2pm->D-ala) (middle of chain)  (periplasm)
   Genes: OOONHCIN_03660 or OOONHCIN_00367 or OOONHCIN_00507 or OOONHCIN_02342 or OOONHCIN_00143 or OOONHCIN_00622 or OOONHCIN_03385 or OOONHCIN_02423

503. Murein crosslinking transpeptidase 1B:(A2pm->A2pm) (periplasm) (__Ecoli_panGEMs__MCTP1Bpp)
   Two linked disacharide pentapeptide murein units (uncrosslinked, middle of chain) -> D-alanyl-D-alanine zwitterion + Two disacharide linked murein units, pentapeptide corsslinked tripeptide (A2pm->A2pm) (middle of chain)  (periplasm)
   Genes: OOONHCIN_01837 or OOONHCIN_02594

504. Murein L,D-carboxypeptidase (murein5px3p) (periplasm) (__Ecoli_panGEMs__MLDCP3App)
   water + Two disacharide linked murein units, pentapeptide corsslinked tripeptide (A2pm->A2pm) (middle of chain) -> D-alanyl-D-alanine zwitterion + Two disacharide linked murein units, tripeptide crosslinked tripeptide (A2pm->A2pm) (middle of chain)  (periplasm)
   Genes: OOONHCIN_02594 or OOONHCIN_01328 or OOONHCIN_02405 or OOONHCIN_01837 or OOONHCIN_02712

505. Murein L,D-endopeptidase (murein3px3p) (periplasm) (__Ecoli_panGEMs__MLDEP1pp)
   water + Two disacharide linked murein units, tripeptide crosslinked tripeptide (A2pm->A2pm) (middle of chain) -> Two linked disacharide tripeptide murein units (uncrosslinked, middle of chain)  (periplasm)
   Genes: OOONHCIN_00897

506. Murein L,D-endopeptidase (murein5px3p) (periplasm) (__Ecoli_panGEMs__MLDEP2pp)
   water + Two disacharide linked murein units, pentapeptide corsslinked tripeptide (A2pm->A2pm) (middle of chain) -> Two linked disacharide pentapeptide and tripeptide murein units (uncrosslinked, middle of chain)  (periplasm)
   Genes: OOONHCIN_00897

507. Murein D,D-carboxypeptidase (murein5p3p) (periplasm) (__Ecoli_panGEMs__MDDCP5pp)
   water + Two linked disacharide pentapeptide and tripeptide murein units (uncrosslinked, middle of chain) -> D-alanine + Two linked disacharide tetrapeptide and tripeptide murein units (uncrosslinked, middle of chain)  (periplasm)
   Genes: OOONHCIN_02975 or OOONHCIN_03926 or OOONHCIN_02688 or OOONHCIN_01320 or OOONHCIN_00805 or OOONHCIN_03225

508. DsbC:glutathione thiotransferase (__Ecoli_panGEMs__DSBCGT)
   Protein disulfide isomerase II (oxidized) + 2 glutathionate(1-) -> Protein disulfide isomerase II (reduced) + glutathione disulfide(2-)  (periplasm)
   Genes: OOONHCIN_00313

509. DsbG:glutathione thiotransferase (__Ecoli_panGEMs__DSBGGT)
   Periplasmic disulfide isomerase/thiol-disulphide oxidase (oxidized) + 2 glutathionate(1-) -> Periplasmic disulfide isomerase/thiol-disulphide oxidase (reduced) + glutathione disulfide(2-)  (periplasm)
   Genes: OOONHCIN_03002

510. Phospholipase A2 (phosphatidylethanolamine, n-C14:1) (periplasm) (__Ecoli_panGEMs__PLIPA2E141pp)
   water + Phosphatidylethanolamine (ditetradec-7-enoyl, n-C14:1) -> 1-Acyl-sn-glycero-3-phosphoethanolamine (n-C14:1) + hydron + myristoleate  (periplasm)
   Genes: OOONHCIN_04580

511. Lysophospholipase L1 (2-acylglycerophosphoethanolamine, n-C14:1) (periplasm) (__Ecoli_panGEMs__LPLIPAL1E141pp)
   1-Acyl-sn-glycero-3-phosphoethanolamine (n-C14:1) + water -> glycerophosphatidylethanolamine + hydron + myristoleate  (periplasm)
   Genes: OOONHCIN_03097

512. Phospholipase A2 (phosphatidylethanolamine, n-C18:1) (periplasm) (__Ecoli_panGEMs__PLIPA2E181pp)
   water + Phosphatidylethanolamine (dioctadec-11-enoyl, n-C18:1) -> 1-Acyl-sn-glycero-3-phosphoethanolamine (n-C18:1) + hydron + oleate  (periplasm)
   Genes: OOONHCIN_04580

513. Lysophospholipase L1 (2-acylglycerophosphoethanolamine, n-C18:1) (periplasm) (__Ecoli_panGEMs__LPLIPAL1E181pp)
   1-Acyl-sn-glycero-3-phosphoethanolamine (n-C18:1) + water -> glycerophosphatidylethanolamine + hydron + oleate  (periplasm)
   Genes: OOONHCIN_03097

514. Phospholipase A2 (phosphatidylethanolamine, n-C14:0) (periplasm) (__Ecoli_panGEMs__PLIPA2E140pp)
   water + Phosphatidylethanolamine (ditetradecanoyl, n-C14:0) -> 1-myristoyl-sn-glycero-3-phosphoethanolamine zwitterion + hydron + tetradecanoate  (periplasm)
   Genes: OOONHCIN_04580

515. Murein D,D-carboxypeptidase (murein5p5p) (periplasm) (__Ecoli_panGEMs__MDDCP3pp)
   water + Two linked disacharide pentapeptide murein units (uncrosslinked, middle of chain) -> D-alanine + Two linked disacharide pentapeptide and tetrapeptide murein units (uncrosslinked, middle of chain)  (periplasm)
   Genes: OOONHCIN_02975 or OOONHCIN_03926 or OOONHCIN_02688 or OOONHCIN_01320 or OOONHCIN_00805 or OOONHCIN_03225

516. N-Acetyl-D-glucosamine(anhydrous)N-Acetylmuramyl-tetrapeptide beta -1,4-N-acetylglucosaminidase (__Ecoli_panGEMs__AGM4PH)
   N-Acetyl-D-glucosamine(anhydrous)N-Acetylmuramyl-tetrapeptide + water -> N-acetyl-D-glucosamine + 1,6-anhydrous-N-Acetylmuramyl-tetrapeptide  (cytosol)
   Genes: OOONHCIN_02413

517. Anhydrous-N-Acetylmuramyl-tetrapeptide L,D-carboxypeptidase (__Ecoli_panGEMs__AM4PCP)
   1,6-anhydrous-N-Acetylmuramyl-tetrapeptide + water -> D-alanine + 1,6-anhydrous-N-Acetylmuramyl-tripeptide  (cytosol)
   Genes: OOONHCIN_02343

518. Anhydrous-N-Acetylmuramyl-tetrapeptide amidase (__Ecoli_panGEMs__AM4PA)
   1,6-anhydrous-N-Acetylmuramyl-tetrapeptide + water -> L-alanine-D-glutamate-meso-2,6-diaminoheptanedioate-D-alanine + 1,6-anhydro-N-acetyl-beta-muramate  (cytosol)
   Genes: OOONHCIN_03544

519. Murein L,D-carboxypeptidase (murein5p5p) (periplasm) (__Ecoli_panGEMs__MLDCP2App)
   water + Two linked disacharide pentapeptide murein units (uncrosslinked, middle of chain) -> D-alanyl-D-alanine zwitterion + Two linked disacharide pentapeptide and tripeptide murein units (uncrosslinked, middle of chain)  (periplasm)
   Genes: OOONHCIN_02405 or OOONHCIN_01837 or OOONHCIN_02712 or OOONHCIN_02594 or OOONHCIN_01328

520. Phosphatidylglycerol phosphate phosphatase (periplasm, n-C14:0) (__Ecoli_panGEMs__PGPP120pp)
   water + Phosphatidylglycerophosphate (didodecanoyl, n-C12:0) -> Phosphatidylglycerol (didodecanoyl, n-C12:0) + hydrogenphosphate  (periplasm)
   Genes: OOONHCIN_03184 or OOONHCIN_02249

521. Phosphatidylglycerol phosphate phosphatase (periplasm, n-C18:1) (__Ecoli_panGEMs__PGPP181pp)
   water + Phosphatidylglycerophosphate (dioctadec-11-enoyl, n-C18:1) -> Phosphatidylglycerol (dioctadec-11-enoyl, n-C18:1) + hydrogenphosphate  (periplasm)
   Genes: OOONHCIN_03184 or OOONHCIN_02249

522. Lysophospholipase L2 (2-acylglycerophosphoglycerol, n-C14:0) (__Ecoli_panGEMs__LPLIPAL2G140)
   2-Acyl-sn-glycero-3-phosphoglycerol (n-C14:0) + water -> sn-glycero-3-phosphoglycerol(1-) + hydron + tetradecanoate  (cytosol)
   Genes: OOONHCIN_04584

523. Lysophospholipase L2 (2-acylglycerophosphoglycerol, n-C16:0) (__Ecoli_panGEMs__LPLIPAL2G160)
   2-Acyl-sn-glycero-3-phosphoglycerol (n-C16:0) + water -> sn-glycero-3-phosphoglycerol(1-) + hydron + hexadecanoate  (cytosol)
   Genes: OOONHCIN_04584

524. Lysophospholipase L2 (2-acylglycerophosphoglycerol, n-C12:0) (__Ecoli_panGEMs__LPLIPAL2G120)
   2-Acyl-sn-glycero-3-phosphoglycerol (n-C12:0) + water -> dodecanoate + sn-glycero-3-phosphoglycerol(1-) + hydron  (cytosol)
   Genes: OOONHCIN_04584

525. Phosphoethanolamine transferase (c-C16:1) (__Ecoli_panGEMs__PETNT161pp)
   (Kdo)2-lipid A(6-) (E. coli) + Phosphatidylethanolamine (dihexadec-9enoyl, n-C16:1) -> 1,2-di-palmitoleoyl-2-sn-glycerol + Phosphoethanolamine KDO(2)-lipid (A)  (periplasm)
   Genes: OOONHCIN_04293

526. Phosphatidylserine syntase (n-C16:0) (__Ecoli_panGEMs__PSSA160)
   CDP-dipalmitoyl-sn-glycerol(2-) + L-serine -> cytidine 5'-monophosphate(2-) + hydron + Phosphatidylserine (dihexadecanoyl, n-C16:0)  (cytosol)
   Genes: OOONHCIN_00591

527. Phosphatidylglycerol phosphate phosphatase (periplasm, n-C16:1) (__Ecoli_panGEMs__PGPP161pp)
   water + Phosphatidylglycerophosphate (dihexadec-9-enoyl, n-C16:1) -> Phosphatidylglycerol (dihexadec-9-enoyl, n-C16:1) + hydrogenphosphate  (periplasm)
   Genes: OOONHCIN_03184 or OOONHCIN_02249

528. Phospholipase A1 (phosphatidylethanolamine, n-C14:1) (periplasm) (__Ecoli_panGEMs__PLIPA1E141pp)
   water + Phosphatidylethanolamine (ditetradec-7-enoyl, n-C14:1) -> 2-Acyl-sn-glycero-3-phosphoethanolamine (n-C14:1) + hydron + myristoleate  (periplasm)
   Genes: OOONHCIN_04580

529. Lysophospholipase L2 (2-acylglycerophosphoethanolamine, n-C12:0) (__Ecoli_panGEMs__LPLIPAL2E120)
   2-Acyl-sn-glycero-3-phosphoethanolamine (n-C12:0) + water -> dodecanoate + glycerophosphatidylethanolamine + hydron  (cytosol)
   Genes: OOONHCIN_04584

530. Phospholipase A2 (phosphatidylethanolamine, n-C12:0) (periplasm) (__Ecoli_panGEMs__PLIPA2E120pp)
   water + Phosphatidylethanolamine (didodecanoyl, n-C12:0) -> PE(12:0/0:0) + dodecanoate + hydron  (periplasm)
   Genes: OOONHCIN_04580

531. Lysophospholipase L2 (2-acylglycerophosphotidate, n-C12:0) (__Ecoli_panGEMs__LPLIPAL2A120)
   2-dodecanoyl-sn-glycerol 3-phosphate + water -> dodecanoate + sn-glycerol 3-phosphate(2-) + 2 hydron  (cytosol)
   Genes: OOONHCIN_04584

532. Phospholipase A2 (phosphatidylethanolamine, n-C16:1) (periplasm) (__Ecoli_panGEMs__PLIPA2E161pp)
   water + Phosphatidylethanolamine (dihexadec-9enoyl, n-C16:1) -> 1-Acyl-sn-glycero-3-phosphoethanolamine (n-C16:1) + hydron + palmitoleate  (periplasm)
   Genes: OOONHCIN_04580

533. Lysophospholipase L1 (2-acylglycerophosphoethanolamine, n-C16:1) (periplasm) (__Ecoli_panGEMs__LPLIPAL1E161pp)
   1-Acyl-sn-glycero-3-phosphoethanolamine (n-C16:1) + water -> glycerophosphatidylethanolamine + hydron + palmitoleate  (periplasm)
   Genes: OOONHCIN_03097

534. Lysophospholipase L2 (2-acylglycerophosphotidate, n-C14:0) (__Ecoli_panGEMs__LPLIPAL2A140)
   2-tetradecanoyl-sn-glycerol 3-phosphate + water -> sn-glycerol 3-phosphate(2-) + 2 hydron + tetradecanoate  (cytosol)
   Genes: OOONHCIN_04584

535. Lysophospholipase L2 (2-acylglycerophosphotidate, n-C16:0) (__Ecoli_panGEMs__LPLIPAL2A160)
   2-hexadecanoyl-sn-glycerol 3-phosphate + water -> sn-glycerol 3-phosphate(2-) + 2 hydron + hexadecanoate  (cytosol)
   Genes: OOONHCIN_04584

536. Lysophospholipase L2 (2-acylglycerophosphotidate, n-C16:1) (__Ecoli_panGEMs__LPLIPAL2A161)
   2-hexadec-9-enoyl-sn-glycerol 3-phosphate + water -> sn-glycerol 3-phosphate(2-) + 2 hydron + palmitoleate  (cytosol)
   Genes: OOONHCIN_04584

537. Lysophospholipase L2 (2-acylglycerophosphotidate, n-C18:0) (__Ecoli_panGEMs__LPLIPAL2A180)
   2-octadecanoyl-sn-glycerol 3-phosphate + water -> sn-glycerol 3-phosphate(2-) + 2 hydron + octadecanoate  (cytosol)
   Genes: OOONHCIN_04584

538. Lysophospholipase L2 (2-acylglycerophosphotidate, n-C18:1) (__Ecoli_panGEMs__LPLIPAL2A181)
   2-octadec-11-enoyl-sn-glycerol 3-phosphate + water -> sn-glycerol 3-phosphate(2-) + 2 hydron + oleate  (cytosol)
   Genes: OOONHCIN_04584

539. Cyclic pyranopterin monophosphate synthase (__Ecoli_panGEMs__CPMPS)
   GTP(4-) + water -> Cyclic pyranopterin monophosphate + diphosphate(3-)  (cytosol)
   Genes: OOONHCIN_02750 and OOONHCIN_02752

540. Lipoate-ATP adenylate transferase (__Ecoli_panGEMs__LIPATPT)
   ATP(4-) + (R)-lipoic acid -> Lipoyl-AMP + diphosphate(3-)  (cytosol)
   Genes: OOONHCIN_03666

541. Lipoyl-adenylate protein ligase (__Ecoli_panGEMs__LIPAMPL)
   Lipoyl-AMP -> adenosine 5'-monophosphate(2-) + Lipoate (protein bound)  (cytosol)
   Genes: OOONHCIN_03666

542. 1-O-Methyl-Beta-D-glucuronidase (__Ecoli_panGEMs__METGLCUR)
   water + 1-O-methyl-Beta-D-glucuronate -> D-glucopyranuronate + methanol  (cytosol)
   Genes: OOONHCIN_01906

543. Enterochelin Esterase (Fe containing) (__Ecoli_panGEMs__FEENTERES)
   Fe-enterobactin + water -> 2-3-dihydroxybenzoylserine trimer-Fe-III  (cytosol)
   Genes: OOONHCIN_03029

544. Fe(III)-(2,3-dihydroxybenzoylserine)3 reductase via NADPH (__Ecoli_panGEMs__FE3DHBZS3R)
   2 2-3-dihydroxybenzoylserine trimer-Fe-III + NADPH(4-) -> 2 2-3-dihydroxybenzoylserine trimer + 2 iron(2+) + 3 hydron + NADP(3-)  (cytosol)
   Genes: OOONHCIN_00265

545. tellurite methyltransferase (TEO2M)
   (S)-S-adenosyl-L-methionine + tellurite -> S-adenosyl-L-homocysteine zwitterion + methanetelluronate(1-)  (cytosol)
   Genes: OOONHCIN_02195

546. Phospho-AI-2 isomerase (__Ecoli_panGEMs__PAI2I)
   (2S)-2-hydroxy-3,4-diketopentyl phosphate(2-) -> 3-hydroxy-5-phosphonooxypentane-2,4-dione  (cytosol)
   Genes: OOONHCIN_01943

547. ?-D-xyloside xylohydrolase (__Ecoli_panGEMs__XYHDL)
   water + Isoprimeverose -> D-glucopyranose + D-xylopyranose  (cytosol)
   Genes: OOONHCIN_04442

548. Phosphoethanolamine transferase (c-C16:1) (__Ecoli_panGEMs__PETNT181pp)
   (Kdo)2-lipid A(6-) (E. coli) + Phosphatidylethanolamine (dioctadec-11-enoyl, n-C18:1) -> 1,2-di-[(11Z)-octadecenoyl]glycerol + Phosphoethanolamine KDO(2)-lipid (A)  (periplasm)
   Genes: OOONHCIN_04293

549. Acid phosphatase (FMN) (__Ecoli_panGEMs__ACP1p)
   FMN + water -> hydrogenphosphate + riboflavin  (periplasm)
   Genes: OOONHCIN_03217

550. 2-hydroxycyclohepta-1,4,6-triene-1-carboxyl-CoA thioesterase (__Ecoli_panGEMs__2HPTCOAT)
   2-hydroxycyclohepta-1,4,6-triene-1-carboxyl-CoA + water -> 2-hydroxycyclohepta-1,4,6-triene-1-carboxylate + coenzyme A(4-)  (cytosol)
   Genes: OOONHCIN_02085

551. cyclic bis(3'->5')diguanylate 3'-guanylylhydrolase (__Ecoli_panGEMs__R08991)
   Ecoli_panGEMs__C16463 + water -> pGpG(3-)  (cytosol)
   Genes: OOONHCIN_01685 and OOONHCIN_01686 and OOONHCIN_02697 and OOONHCIN_01063 and OOONHCIN_00842 and OOONHCIN_04275 and OOONHCIN_04857 and OOONHCIN_03135 and OOONHCIN_02372 and OOONHCIN_02374

552. S-adenosyl-L-methionine:tRNA 5-(aminomethyl)-2-thiouridylate N-methyltransferase (__Ecoli_panGEMs__R00601)
   Ecoli_panGEMs__C11478 + (S)-S-adenosyl-L-methionine -> Ecoli_panGEMs__C04728 + S-adenosyl-L-homocysteine zwitterion  (cytosol)
   Genes: OOONHCIN_00901

553. 6-carboxy-5,6,7,8-tetrahydropterin ammonia-lyase (__Ecoli_panGEMs__R10002)
   Ecoli_panGEMs__cph4 -> 7-carboxylato-7-deazaguanine + Ecoli_panGEMs__nh4  (cytosol)
   Genes: OOONHCIN_00410

554. acyl-CoA:L-glutamine N-acyltransferase (__Ecoli_panGEMs__R00577)
   Ecoli_panGEMs__acoa + L-glutamine -> Ecoli_panGEMs__C02716 + coenzyme A(4-)  (cytosol)
   Genes: OOONHCIN_00335

555. N4-acetylcytidine amidohydrolase (__Ecoli_panGEMs__R12635)
   Ecoli_panGEMs__C22293 + water -> acetate + cytidine  (cytosol)
   Genes: OOONHCIN_00306

556. peptidylproline cis-trans-isomerase (__Ecoli_panGEMs__R04273)
   Ecoli_panGEMs__C03798 -> Ecoli_panGEMs__C03633  (cytosol)
   Genes: OOONHCIN_04078 and OOONHCIN_04096 and OOONHCIN_04534 and OOONHCIN_03824 and OOONHCIN_03622 and OOONHCIN_03072

557. ferrocytochrome-c:hydrogen-peroxide oxidoreductase (__Ecoli_panGEMs__CCP)
   2 Ecoli_panGEMs__focytcc553 + Ecoli_panGEMs__h2o2 -> 2 Ecoli_panGEMs__ficytc + 2 water  (cytosol)
   Genes: OOONHCIN_04262

558. [Wnt]-O-(9Z)-hexadec-9-enoyl-L-serine acylhydrolase (__Ecoli_panGEMs__R11202)
   Ecoli_panGEMs__C21171 + water -> Ecoli_panGEMs__C08362 + Ecoli_panGEMs__C21172  (cytosol)
   Genes: OOONHCIN_00064 and OOONHCIN_02923

559. CDP-diacylglycerol:phosphatidylglycerol diacylglycerolphosphotransferase (CMP-forming) (__Ecoli_panGEMs__R02030)
   Ecoli_panGEMs__cdpdag_cho + Ecoli_panGEMs__pglyc_cho -> Ecoli_panGEMs__clpn_cho + cytidine 5'-monophosphate(2-)  (cytosol)
   Genes: OOONHCIN_02478

560. glutathione gamma-glutamyl cyclotransferase (5-oxo-L-proline producing) (__Ecoli_panGEMs__GGCLUT2)
   glutathionate(1-) -> Ecoli_panGEMs__5oxpro + L-cysteinylglycine zwitterion  (cytosol)
   Genes: OOONHCIN_02313

561. 2-O-(alpha-D-mannosyl)-3-phosphoglycerate phosphohydrolase (__Ecoli_panGEMs__R05790)
   Ecoli_panGEMs__C11516 + water -> Ecoli_panGEMs__manglyc + hydrogenphosphate  (cytosol)
   Genes: OOONHCIN_01364

562. ATP:D-ribulose 5-phosphotransferase (__Ecoli_panGEMs__RBK_Dr)
   ATP(4-) + D-ribulose -> ADP(3-) + D-ribulose 5-phosphate(2-)  (cytosol)
   Genes: OOONHCIN_00383

563. Ferrichrome Fe(III)-loading reaction (spontaneous) (__Ecoli_panGEMs__FECRMexs)
   iron(3+) + Ferrichrome minus Fe(III) -> Ferrichrome  (extracellular space)
   Genes: none (spontaneous)

564. Aerobactin Fe-loading reaction (spontaneous) (__Ecoli_panGEMs__ARBTNexs)
   aerobactinate(3-) + iron(3+) -> Aerobactin  (extracellular space)
   Genes: none (spontaneous)

565. Ferroxamine Fe3-loading reaction (spontaneous) (__Ecoli_panGEMs__FEOXAMexs)
   iron(3+) + Ferroxamine minus Fe(3) -> Generic ferrioxamine-Fe-III  (extracellular space)
   Genes: none (spontaneous)

566. Enterobactin Fe(III) binding (spontaneous) (__Ecoli_panGEMs__FEENTERexs)
   enterobactin + iron(3+) -> Fe-enterobactin  (extracellular space)
   Genes: none (spontaneous)

567. Fe(III) hydroxamate Fe-loading reaction (spontaneaous) (__Ecoli_panGEMs__FE3HOXexs)
   iron(3+) + Fe(III)hydoxamate, unloaded -> Fe(III)hydroxamate  (extracellular space)
   Genes: none (spontaneous)

568. Coprogen Fe-loading reaction (spontaneaous) (__Ecoli_panGEMs__CPGNexs)
   Coprogen unloaded (no Fe(III)) + iron(3+) -> Coprogen  (extracellular space)
   Genes: none (spontaneous)

569. Dicitrate Fe(III) binding (spontaneous) (__Ecoli_panGEMs__FE3DCITexs)
   2 citrate(3-) + iron(3+) -> Fe(III)dicitrate  (extracellular space)
   Genes: none (spontaneous)

570. GDP-D-mannose dehydratase (__Ecoli_panGEMs__GMAND)
   GDP-alpha-D-mannose(2-) -> Ecoli_panGEMs__gdpofuc_DUP1 + water  (cytosol)
   Genes: GAP

571. GDP-4-dehydro-6-deoxy-D-mannose epimerase (__Ecoli_panGEMs__GDMANE)
   Ecoli_panGEMs__gdpofuc_DUP1 -> GDP-4-dehydro-6-deoxy-alpha-D-mannose(2-)  (cytosol)
   Genes: GAP

572. 2,3-diaminopropionate amonnia lyase (__Ecoli_panGEMs__DAPAL)
   2,3-diaminopropionate + water -> 2 ammonium + pyruvate  (cytosol)
   Genes: GAP

573. O16 antigen polymerase (periplasm) (__Ecoli_panGEMs__O16AP1pp)
   2 O16 antigen undecaprenyl diphosphate -> hydron + (O16 antigen)x2 undecaprenyl diphosphate + ditrans,polycis-undecaprenyl diphosphate(3-)  (periplasm)
   Genes: GAP

574. O16 antigen polymerase (periplasm) (__Ecoli_panGEMs__O16AP2pp)
   (O16 antigen)x2 undecaprenyl diphosphate + O16 antigen undecaprenyl diphosphate -> hydron + (O16 antigen)x3 undecaprenyl diphosphate + ditrans,polycis-undecaprenyl diphosphate(3-)  (periplasm)
   Genes: GAP

575. O16 antigen polymerase (periplasm) (__Ecoli_panGEMs__O16AP3pp)
   (O16 antigen)x3 undecaprenyl diphosphate + O16 antigen undecaprenyl diphosphate -> hydron + (O16 antigen)x4 undecaprenyl diphosphate + ditrans,polycis-undecaprenyl diphosphate(3-)  (periplasm)
   Genes: GAP

576. O16 anitgen (x4) ligase (periplasm) (__Ecoli_panGEMs__O16A4Lpp)
   Core oligosaccharide lipid A + (O16 antigen)x4 undecaprenyl diphosphate -> hydron + (O16 antigen)x4 core oligosaccharide lipid A + ditrans,polycis-undecaprenyl diphosphate(3-)  (periplasm)
   Genes: GAP

577. aconitase (half-reaction A, Citrate hydro-lyase) (ACONTa_1)
   citrate(3-) <-> cis-aconitate(3-) + water  (cytosol)
   Genes: OOONHCIN_03485 or OOONHCIN_02251
   Rhea 10228

578. Fe-enterobactin reduction via nadph (__Ecoli_panGEMs__FEENTERR4)
   2 Fe-enterobactin + NADPH(4-) -> 2 enterobactin + 2 iron(2+) + hydron + NADP(3-)  (cytosol)
   Genes: OOONHCIN_00265

579. Ferric-dicitrate reductase via nadph (__Ecoli_panGEMs__FE3DCITR5)
   2 Fe(III)dicitrate + NADPH(4-) -> 4 citrate(3-) + 2 iron(2+) + hydron + NADP(3-)  (cytosol)
   Genes: OOONHCIN_00265